One subsystem of 33034.0 (lanl/friendlyNets), a genome-scale metabolic model of Anaerococcus prevotii: 15 reactions and 9 genes.
The model file names no subsystems; reactions are grouped by the subsystem or pathway that their identifiers have in BiGG, VMH, KEGG or MetaCyc, so a group may be only a fragment of its pathway.

1. acetyl-CoA:L-serine O-acetyltransferase, EC 2.3.1.30
   Acetyl-CoA + L-Serine -> CoA + O-Acetyl-L-serine  (cytosol)
   Genes: SUU94655.1

2. O3-acetyl-L-serine:hydrogen-sulfide 2-amino-2-carboxyethyltransferase, EC 2.5.1.47, 2.5.1.65
   H2S + O-Acetyl-L-serine -> Acetate + L-Cysteine  (cytosol)
   Genes: SUU94656.1

3. L-Cysteine:2-oxoglutarate aminotransferase, EC 2.6.1.1, 2.6.1.3
   2-Oxoglutarate + L-Cysteine <-> Mercaptopyruvate + L-Glutamate  (cytosol)
   Genes: SUU95197.1

4. 3-Mercaptopyruvate:cyanide sulfurtransferase, EC 2.8.1.2
   Sulfite + Mercaptopyruvate -> Pyruvate + H2S2O3  (cytosol)

5. O-acetyl-L-homoserine acetate-lyase (L-homocysteine forming)
   O-Acetyl-L-homoserine + H2S2O3 + trdrd -> Acetate + H+ + Sulfite + Homocysteine + trdox  (cytosol)
   Genes: SUU93887.1

6. L-methionine:oxidized-thioredoxin S-oxidoreductase, EC 1.8.4.13, 1.8.4.14
   H2O + L-Methionine + trdox <-> L-Methionine S-oxide + trdrd  (cytosol)
   Genes: SUU94161.1 or SUU94758.1

7. O-Succinyl-L-homoserine succinate-lyase (adding cysteine), EC 2.5.1.48, 4.2.99.9
   L-Cysteine + O-Succinyl-L-homoserine <-> (2R)-2-azaniumyl-4-{[(2R)-2-azaniumyl-2-carboxylatoethyl]sulfanyl}butanoate + Succinate + H+  (cytosol)
   Genes: SUU93887.1

8. L-cysteine:2-oxoglutarate aminotransferase, EC 2.6.1.1
   2-Oxoglutarate + L-Cysteine -> D-Glutamate + Mercaptopyruvate  (cytosol)

9. Methylthioadenosine methylthioribohydrolase, EC 3.2.2.16, 3.2.2.9
   5-Methylthioadenosine + H2O <-> Adenine + 5-Methylthio-D-ribose  (cytosol)
   Genes: SUU94857.1 and SUU94857.1

10. S-Adenosyl-L-homocysteine homocysteinylribohydrolase, EC 3.2.2.9
   S-Adenosyl-homocysteine + H2O <-> S-Ribosylhomocysteine + Adenine  (cytosol)
   Genes: SUU94857.1

11. ATP:L-methionine S-adenosyltransferase, EC 2.5.1.6
   H2O + ATP + L-Methionine -> S-Adenosyl-L-methionine + Phosphate + PPi + H+  (cytosol)
   Genes: SUU93783.1

12. O-acetyl-L-homoserine:hydrogen sulfide S-(3-amino-3-carboxypropyl)transferase, EC 2.5.1.49, 4.2.99.10
   H2S + O-Acetyl-L-homoserine -> Acetate + Homocysteine  (cytosol)
   Genes: SUU93887.1

13. Succinyl-CoA:L-homoserine O-succinyltransferase, EC 2.3.1.46
   Succinyl-CoA + L-Homoserine -> CoA + O-Succinyl-L-homoserine  (cytosol)
   Genes: SUU93886.1

14. O4-succinyl-L-homoserine:hydrogen sulfide S-(3-amino-3-carboxypropyl)transferase, EC 2.5.1.-, 2.5.1.48
   O-Succinyl-L-homoserine + H2S -> Homocysteine + Succinate  (cytosol)
   Genes: SUU93887.1

15. S-Adenosyl-L-homocysteine hydrolase, EC 3.3.1.1
   H2O + S-Adenosyl-homocysteine -> Homocysteine + Adenosine  (cytosol)

Genes: SUU94655.1, SUU94857.1, SUU94656.1, SUU93887.1, SUU93783.1, SUU95197.1, SUU94161.1, SUU94758.1, SUU93886.1

Subsystem: Cysteine and methionine metabolism